pfal_Schizont (Chenmengpin/computational-biology), a genome-scale metabolic model of Plasmodium falciparum 3D7: subsystems with one or two reactions

1. 5-aminolevulinate synthase, EC 2.3.1.37
   Glycine + H+ + Succinyl-CoA => 5-Amino-4-oxopentanoate + CO2 + CoenzymeA  (mitochondria)
   Genes: ALAS [PF3D7_1246100]
Subsystem: Glycine and Serine metabolism

1. chorismate synthase, EC 4.2.3.5
   5-O-(1-Carboxyvinyl)-3-phosphoshikimate => chorismate + Phosphate  (cytosol)
   Genes: PF3D7_0623000
2. Chorismate pyruvate lyase, EC 4.1.3.40
   chorismate => 4-Hydroxybenzoate + Pyruvate  (cytosol)
Subsystem: Shikimate biosynthesis

1. deoxyribose-phosphate aldolase reversible
   2-Deoxy-D-ribose5-phosphate <=> Acetaldehyde + Glyceraldehyde3-phosphate  (cytosol)
   Genes: DPA [PF3D7_1021600]
Subsystem: Pentose Phosphate Cycle

1. gamma-glutamylcysteine synthetase, EC 6.3.2.2
   ATP + L-Cysteine + L-Glutamate => ADP + gamma-L-Glutamyl-L-cysteine + H+ + Phosphate  (cytosol)
   Genes: gammaGCS [PF3D7_0918900]
Subsystem: Glutathione Metabolism

1. guanosine-5'-triphosphate,3'-diphosphate diphosphatase, EC 3.6.1.11, 3.6.1.40
   Guanosine3-diphosphate5-triphosphate + H2O => H+ + Phosphate + Guanosine3,5-bis(diphosphate)  (cytosol)
   Genes: PF3D7_1402000
2. Propionate-CoA ligase, EC 6.2.1.17
   Propionate n C30 + ATP + CoenzymeA => Propanoyl_CoA + AMP + Diphosphate  (cytosol)
   Genes: ACAS [PF3D7_0627800]
Subsystem: Polyphosphate Metabolism

1. guanylate cyclase, EC 4.6.1.1, 4.6.1.2
   GTP => 3,5-CyclicGMP + Diphosphate  (cytosol)
   Genes: GCbeta [PF3D7_1360500] or GCalpha [PF3D7_1138400]
Subsystem: Porphyrin metabolism

1. Hemozoin Synthase
   8 HemeBoxidized => Hemozoin  (lysosome)
   Genes: HDP [PF3D7_1446800]
Subsystem: Hemoglobin digestion

1. Lipoate-ATP adenylate transferase (mitochondrial) check logic
   ATP + Lipoate => lipoyl-AMP + Diphosphate  (mitochondria)
   Genes: LipL2 [PF3D7_0923600] or LipL1 [PF3D7_1314600]
2. Lipoyl-adenylate protein ligase (mitochondrial) check logic
   lipoyl-AMP => AMP + lipoate(proteinbound)  (mitochondria)
   Genes: LipL2 [PF3D7_0923600] or LipL1 [PF3D7_1314600]
Subsystem: Lipoprotein

1. Lipoate-ATP adenylate transferase (mitochondrial) check logic
   ATP + Lipoate => lipoyl-AMP + Diphosphate  (mitochondria)
   Genes: LipL2 [PF3D7_0923600] or LipL1 [PF3D7_1314600]
2. Lipoyl-adenylate protein ligase (mitochondrial) check logic
   lipoyl-AMP => AMP + lipoate(proteinbound)  (mitochondria)
   Genes: LipL2 [PF3D7_0923600] or LipL1 [PF3D7_1314600]
Subsystem: Lipoic acid metabolism

1. lysine decarboxylase, EC 4.1.1.18
   H+ + L-Lysine => 1,5-Diaminopentane + CO2  (cytosol)
   Genes: PF3D7_0405700 or PF3D7_0413700
Subsystem: Lysine metabolism

1. Pyridoxal-5-phosphate synthase (ribulose)
   Glyceraldehyde3-phosphate + L-Glutamine + D-Ribulose5-phosphate <=> L-Glutamate + H+ + 3 H2O + Phosphate + Pyridoxal5-phosphate  (cytosol)
   Genes: PDX2 [PF3D7_1116200] and PDX1 [PF3D7_0621200]
2. Pyridoxal 5-phosphate phosphatase, EC 3.1.3.74
   H2O + Pyridoxal5-phosphate => Phosphate + Pyridoxal  (cytosol)
   Genes: PNPase [PF3D7_0715000] or PGM2 [PF3D7_0413500]
Subsystem: Pyridoxine Metabolism

1. phosphoenolpyruvate carboxylase, EC 4.1.1.31
   CO2 + H2O + Phosphoenolpyruvate => H+ + Oxaloacetate + Phosphate  (cytosol)
   Genes: PEPC [PF3D7_1426700]
2. phosphoenolpyruvate carboxykinase, EC 4.1.1.49
   ATP + Oxaloacetate => ADP + CO2 + Phosphoenolpyruvate  (cytosol)
   Genes: PEPCK [PF3D7_1342800]
Subsystem: Carbohydrate Metabolism

1. chitinase
   chitin + 2 H2O => 3 N Acetyl D glucosamine  (cytosol)
   Genes: CHT1 [PF3D7_1252200]
Subsystem: aminosugar metabolism

1. biotin-[acetyl-CoA-carboxylase] ligase, EC 6.2.1.11, 6.3.4.10, 6.3.4.11
   Biotin + ATP + H+ => biotinyl-5-AMP(1-) + Diphosphate  (cytosol)
   Genes: HCS2 [PF3D7_1460000] or ACC [PF3D7_1469600]
Subsystem: Biotin metabolism

1. FRDNPRr NADP
   Ferredoxin(reduced) + Nicotinamideadeninedinucleotidephosphate => Ferredoxin(oxidized) + H+ + Nicotinamideadeninedinucleotidephosphate-reduced  (apicoplast)
   Genes: FNR [PF3D7_0623200]
2. FRDNPRr NAD
   Ferredoxin(reduced) + Nicotinamideadeninedinucleotide => Ferredoxin(oxidized) + H+ + Nicotinamideadeninedinucleotide-reduced  (apicoplast)
   Genes: FNR [PF3D7_0623200]
Subsystem: Isoprenoids metabolism

1. thiamine phosphate diphosphorylase, EC 2.5.1.3
   2-Methyl-4-amino-5-hydroxymethylpyrimidinediphosphate + 4-Methyl-5-(2-phosphoethyl)-thiazole + H+ => Diphosphate + Thiaminmonophosphate  (cytosol)
   Genes: PF3D7_0614000
Subsystem: Thiamine Metabolism

1. ATP diphosphohydrolase-apyrase, EC 3.6.1.5
   ATP + 2 H2O => AMP + 2 H+ + 2 Phosphate  (cytosol)
   Genes: E-NTPDase [PF3D7_1431800]
Subsystem: Purine Metabolism

1. Propionate-CoA ligase, EC 6.2.1.17
   Propionate n C30 + ATP + CoenzymeA => Propanoyl_CoA + AMP + Diphosphate  (cytosol)
   Genes: ACAS [PF3D7_0627800]
Subsystem: Propionate metabolism

1. incorporation of asn-L residue into a protein
   L-Asparagine => protein-linkedasparagineresidue(N-glycosylationsite) + H2O  (cytosol)
Subsystem: Protein synthesis

1. Dolichyl-diphosphooligosaccharide:protein-L-asparagine oligopolysaccharidotransferase
   N,N-Diacetylchitobiosyldiphosphodolichol_PP-Dol11(-a1)GlcNAc(4-b1)GlcNAc + protein-linkedasparagineresidue(N-glycosylationsite) => G3m8masn + Dolichol(11subunits)diphosphate + H+  (cytosol)
   Genes: WBP1 [PF3D7_0919600] or STT3 [PF3D7_1116600]
2. DOLASNT12
   N,N-Diacetylchitobiosyldiphosphodolichol_PP-Dol12(-a1)GlcNAc(4-b1)GlcNAc + protein-linkedasparagineresidue(N-glycosylationsite) => G3m8masn + Dolichol(12subunits)diphosphate + H+  (cytosol)
   Genes: WBP1 [PF3D7_0919600] or STT3 [PF3D7_1116600]
Subsystem: N-glycan synthesis

1. sepiapterin reductase, EC 1.1.1.153
   6-Pyruvoyl-5,6,7,8-tetrahydropterin + 2 H+ + 2 Nicotinamideadeninedinucleotidephosphate-reduced => Tetrahydrobiopterin + 2 Nicotinamideadeninedinucleotidephosphate  (cytosol)
2. Tetrahydrobiopterin-4a-carbinolamine dehydratase 4.2.1.96
   Tetrahydrobiopterin-4a-carbinolamine => 6,7-dihydrobiopterin + H2O  (cytosol)
   Genes: PCD [PF3D7_1108300]
Subsystem: pterin metabolism